Sulfur metabolism in an organism or community that the file does not name
Subsystem of SRR9275038.asm1 (Gibbons-Lab/2021_microbiome_course_data), a genome-scale metabolic model of an organism or community that the file does not name. It holds 4 reactions.
The model file names no subsystems; reactions are grouped by the subsystem or pathway that their identifiers have in BiGG, VMH, KEGG or MetaCyc, so a group may be only a fragment of its pathway.

- Reduced FMN + O2 + Taurine -> Aminoacetaldehyde + FMN C17H19N4O9P + H2O + H+ + Sulfite in the cytosol. FMNH2 dependent monooxygenase, no gene assigned. MetaNetX MNXR99498.
- Aminoacetaldehyde + H2O + NAD+ <-> Glycine + 2 H+ + NADH in the cytosol. Aminoacetaldehyde oxidation, no gene assigned. MetaNetX MNXR95752.
- Methanethiol + 3 H2O + 3 NADP+ <-> 4 H+ + Methanesulfonate + 3 NADPH in the cytosol. Metanesulfonate reductase  NADPH2 (EC 1.8.2.2), no gene assigned. MetaNetX MNXR101743.
- 2 H+ + Adenosine 3',5'-bisphosphate + Sulfate <-> H2O + 3'-Phosphoadenylyl sulfate in the cytosol. PAPSSH (EC 3.6.2.2), no gene assigned. Rhea 11232, 11233; KEGG R00507; MetaNetX MNXR102378.